Pathway: Oxidative phosphorylation - Bacillus pumilus MTCC B6033
KEGG pathway bpum00190
Organism: Bacillus pumilus MTCC B6033 (Prokaryotes > Bacteria > Bacilli > Bacillus)
Derived from the reference map by orthology, which does not show that the pathway is active here.
Only part of this genome's gene assignments is listed here.
Class: Metabolism > Energy metabolism

Reactions
* Succinate + Quinone => Fumarate + Hydroquinone. Quinone + Succinate <=> Hydroquinone + Fumarate (R02164, EC 1.3.5.1). Catalysed by succinate dehydrogenase flavoprotein subunit: sdhA (BW16_13530); succinate dehydrogenase iron-sulfur subunit: sdhB (BW16_13525); succinate dehydrogenase cytochrome b subunit: BW16_13535.

Other genes on the map
* BW16_14615: cytochrome D ubiquinol oxidase subunit I [K00425; EC 7.1.1.7]
* BW16_18645: cytochrome D ubiquinol oxidase subunit I [K00425; EC 7.1.1.7]
* BW16_14620: membrane protein [K00426; EC 7.1.1.7]
* BW16_18640: cytochrome d ubiquinol oxidase subunit 2 [K00426; EC 7.1.1.7]
* BW16_17710: F-type H+-transporting ATPase subunit a [K02108]
* BW16_17700: F-type H+-transporting ATPase subunit b [K02109]
* BW16_17705: F-type H+-transporting ATPase subunit c [K02110]
* BW16_17690: ATP F0F1 synthase subunit alpha [K02111; EC 7.1.2.2, 7.2.2.1]
* BW16_17680: ATP F0F1 synthase subunit beta [K02112; EC 7.1.2.2, 7.2.2.1]
* BW16_17695: F-type H+-transporting ATPase subunit delta [K02113]
* BW16_17675: F-type H+-transporting ATPase subunit epsilon [K02114]
* BW16_17685: F-type H+-transporting ATPase subunit gamma [K02115]
* BW16_07755: protoheme IX farnesyltransferase [K02257; EC 2.5.1.141]
* BW16_07750: heme A synthase [K02259; EC 1.17.99.9]
* BW16_07765: quinol oxidase subunit 1 [K02274; EC 7.1.1.9]
* BW16_07760: cytochrome B [K02275; EC 7.1.1.9]
* BW16_07770: cytochrome B oxidoreductase [K02276; EC 7.1.1.9]
* BW16_07775: cytochrome B6 [K02277; EC 7.1.1.9]
* BW16_18375: quinol oxidase subunit 2 [K02826; EC 7.1.1.5]
* BW16_18370: quinol oxidase subunit 1 [K02827; EC 7.1.1.5]
* BW16_18365: cytochrome o ubiquinol oxidase subunit III [K02828; EC 7.1.1.5]
* BW16_18360: quinol oxidase subunit 4 [K02829; EC 7.1.1.5]
* BW16_15535: NADH dehydrogenase [K03885; EC 1.6.5.9]
* BW16_15575: NADH dehydrogenase [K03885; EC 1.6.5.9]
* BW16_10845: menaquinol-cytochrome C reductase [K03886; EC 7.1.1.8]
* BW16_10840: cytochrome b6 [K03887; EC 7.1.1.8]
* BW16_10835: cytochrome Cbb3 [K03888; EC 7.1.1.8]
* BW16_16790: pyrophosphatase [K06019; EC 3.6.1.1]
* BW16_19720: inorganic pyrophosphatase [K15986; EC 3.6.1.1]

Modules complete in this genome
* Cytochrome bc1 complex respiratory unit (M00151)
* Cytochrome c oxidase, prokaryotes (M00155)
* Cytochrome aa3-600 menaquinol oxidase (M00416)
* F-type ATPase, prokaryotes and chloroplasts (M00157)
